Histidine metabolism in Mycobacterium avium subsp paratuberculosis JQ5
Subsystem of AGORA2 Mycobacterium avium subsp paratuberculosis JQ5, a genome-scale metabolic model of Mycobacterium avium subsp paratuberculosis JQ5, version 2.01. It holds 17 reactions and 48 genes.
Reactions are grouped by the subsystem they have in other AGORA2 strains.

- ATP + 5-Phospho-alpha-D-ribose 1-diphosphate -> Diphosphate + 1-(5-Phosphoribosyl)-ATP in the cytoplasm. ATP phosphoribosyltransferase (EC 2.4.2.17), encoded by WP_003872173.1 or GYW_RS0100425.
- Water + 1-(5-Phosphoribosyl)-ATP -> proton + Diphosphate + 1-(5-Phosphoribosyl)-AMP in the cytoplasm. phosphoribosyl-ATP pyrophosphatase (EC 3.6.1.31), encoded by (WP_003876212.1 or GYW_RS0121050) and (GYW_RS0100430 or WP_003872174.1).
- Water + 1-(5-Phosphoribosyl)-AMP -> 1-(5-Phosphoribosyl)-5-[(5-phosphoribosylamino)methylideneamino]imidazole-4-carboxamide in the cytoplasm. phosphoribosyl-AMP cyclohydrolase (EC 3.5.4.19), encoded by (WP_003872174.1 or GYW_RS0100430) and (GYW_RS0121050 or WP_003876212.1).
- 1-(5-Phosphoribosyl)-5-[(5-phosphoribosylamino)methylideneamino]imidazole-4-carboxamide <-> 5-[(5-phospho-1-deoxyribulos-1-ylamino)methylideneamino]-1-(5-phosphoribosyl)imidazole-4-carboxamide in the cytoplasm. 1-(5-phosphoribosyl)-5-[(5-phosphoribosylamino)methylideneamino)imidazole-4-carboxamide isomerase (EC 5.3.1.16), encoded by GYW_RS0121035.
- L-glutamine + 5-[(5-phospho-1-deoxyribulos-1-ylamino)methylideneamino]-1-(5-phosphoribosyl)imidazole-4-carboxamide -> 5-Amino-1-(5-Phospho-D-ribosyl)imidazole-4-carboxamide + D-erythro-1-(Imidazol-4-yl)glycerol 3-phosphate + L-glutamate + proton in the cytoplasm. Imidazole-glycerol-3-phosphate synthase (EC 2.4.2.-), encoded by (WP_003876211.1 or GYW_RS0121045) and GYW_RS0121030.
- D-erythro-1-(Imidazol-4-yl)glycerol 3-phosphate -> Water + 3-(Imidazol-4-yl)-2-oxopropyl phosphate in the cytoplasm. imidazoleglycerol-phosphate dehydratase (EC 4.2.1.19), encoded by GYW_RS0121025 or WP_003876207.1 or WP_003872698.1 or GYW_RS0103160.
- 2-Oxoglutarate + L-Histidinol phosphate <-> L-glutamate + 3-(Imidazol-4-yl)-2-oxopropyl phosphate in the cytoplasm. Histidinol-phosphate aminotransferase (EC 2.6.1.9), encoded by GYW_RS0102695 and (WP_003876206.1 or GYW_RS0121020).
- Water + N-Formyl-L-glutamate <-> Formate + L-glutamate in the cytoplasm. Nforglu[c] amidohydrolase (EC 3.5.1.68), encoded by GYW_RS0123550.
- Water + N-Formyl-L-aspartate <-> L-aspartate + Formate in the cytoplasm. N-Formyl-L-aspartate amidohydrolase, encoded by GYW_RS0123800 or GYW_RS0119335.
- N-Formimidoyl-L-glutamate + Water + proton -> Formamide + L-glutamate in the cytoplasm. formimidoylglutamase (EC 3.5.3.8), encoded by GYW_RS0103800.
- Water + L-Histidinol phosphate -> L-Histidinol + hydrogenphosphate in the cytoplasm. histidinol-phosphatase (EC 3.1.3.15), encoded by GYW_RS0121040 or GYW_RS0114055 or WP_016705948.1.
- Water + L-Histidinol + 2 Nicotinamide adenine dinucleotide -> 3 proton + L-histidine + 2 Nicotinamide adenine dinucleotide - reduced in the cytoplasm. histidinol dehydrogenase (EC 1.1.1.23), encoded by WP_016706219.1 or GYW_RS0121015.
- S-Adenosyl-L-methionine + L-histidine <-> 3-Methylhistidine + S-Adenosyl-L-homocysteine + proton in the cytoplasm. Formation of Methyl-Histidine, encoded by WP_031350157.1 or WP_009977502.1.
- L-Histidinol + Nicotinamide adenine dinucleotide <-> proton + L-Histidinal + Nicotinamide adenine dinucleotide - reduced in the cytoplasm. L-histidinol:NAD+ oxidoreductase, encoded by GYW_RS0121015 or WP_016706219.1 or WP_016706219.1 or GYW_RS0121015.
- Water + L-Histidinal + Nicotinamide adenine dinucleotide -> 2 proton + L-histidine + Nicotinamide adenine dinucleotide - reduced in the cytoplasm. L-histidinal:NAD+ oxidoreductase, encoded by GYW_RS0121015 or WP_016706219.1 or WP_016706219.1 or GYW_RS0121015.
- Water + imidazole-4-acetaldehyde + Nicotinamide adenine dinucleotide -> 2 proton + imidazol-4-ylacetate + Nicotinamide adenine dinucleotide - reduced in the cytoplasm. Imidazole Acetaldeyde Dehydrogenase (EC 1.2.1.3), encoded by WP_010948959.1 or WP_003875763.1 or GYW_RS0101905 or GYW_RS0111135 or GYW_RS0108555 or GYW_RS0104525 or GYW_RS0110855 or WP_003875492.1 or WP_016705999.1 or WP_003875426.1 or WP_016705823.1 or WP_003874259.1 or WP_015632618.1 or WP_003873756.1 or GYW_RS0116260 or GYW_RS0117065 or WP_003872457.1 or GYW_RS0118770 or GYW_RS0105230.
- Water + Indole-3-acetamide -> indole-3-acetate + Ammonium in the cytoplasm. iad[c] amidohydrolase (EC 3.5.1.4), encoded by GYW_RS0108425.

Genes: WP_031350157.1, WP_009977502.1, WP_003872173.1, GYW_RS0100425, GYW_RS0103800, WP_016706219.1, GYW_RS0121015, GYW_RS0121040, GYW_RS0114055, WP_016705948.1, GYW_RS0102695, WP_003876206.1, GYW_RS0121020, WP_003876211.1, GYW_RS0121045, GYW_RS0121030, GYW_RS0121025, WP_003876207.1, WP_003872698.1, GYW_RS0103160, WP_010948959.1, WP_003875763.1, GYW_RS0101905, GYW_RS0111135, GYW_RS0108555, GYW_RS0104525, GYW_RS0110855, WP_003875492.1, WP_016705999.1, WP_003875426.1, WP_016705823.1, WP_003874259.1, WP_015632618.1, WP_003873756.1, GYW_RS0116260, GYW_RS0117065, WP_003872457.1, GYW_RS0118770, GYW_RS0105230, GYW_RS0108425, GYW_RS0123800, GYW_RS0119335, GYW_RS0123550, WP_003872174.1, GYW_RS0100430, GYW_RS0121050, WP_003876212.1, GYW_RS0121035